Cholesterol metabolism in Streptococcus pneumoniae GA47033
Subsystem of AGORA2 Streptococcus pneumoniae GA47033, a genome-scale metabolic model of Streptococcus pneumoniae GA47033, version 2.01. It holds 3 reactions and 2 genes.

- Dimethylallyl diphosphate + Isopentenyl diphosphate → Geranyl diphosphate + Diphosphate in the cytosol. Dimethylallyltranstransferase (EC 2.5.1.1), encoded by SPAR87_RS06635 and unknown genes. Rhea 22411; KEGG R01658; MetaNetX MNXR97512.
- Geranyl diphosphate + Isopentenyl diphosphate → Farnesyl diphosphate + Diphosphate in the cytosol. Geranyltranstransferase (EC 2.5.1.10), encoded by unknown genes and SPAR87_RS06635 and unknown gene. Rhea 19364; KEGG R02003; MetaNetX MNXR99634.
- Farnesyl diphosphate + Isopentenyl diphosphate → Diphosphate + trans,trans,cis-Geranylgeranyl diphosphate in the cytosol. Farnesyltranstransferase (Trans, Trans, Cis-Geranylgeranyl Diphosphate-Generating) (EC 2.5.1.-), encoded by SPAR87_RS12355. MetaNetX MNXR99666.

Genes: SPAR87_RS06635, SPAR87_RS12355